all_models_refined (auz107/DS_Lab): D-Xylose/D,L-Xylulose/Xylitol metabolism
Organism: Aspergillus niger
3 reactions.

1. D-Xylose reductase (xyrA) (xylitol dehydrogenase) (152)
   NADPH + D-Xylose ⇌ NADP(+) + Xylitol

2. xylitol dehydrogenase (153)
   NADP(+) + Xylitol → NADPH + D-Xylulose

3. D-Xylulose reductase (xylitol dehydrogenase) (154)
   NAD(+) + Xylitol → NADH + D-Xylulose